Cell wall biosynthesis in Escherichia coli O104 H4 str 11 02318
Subsystem of AGORA2 Escherichia coli O104 H4 str 11 02318, a genome-scale metabolic model of Escherichia coli O104 H4 str 11 02318, version 2.01. It holds 39 reactions and 36 genes.

1. R07384
   CMP + 2 proton + Plasmenylethanolamine <=> 1-Alkenyl-2-acylglycerol + CDP-ethanolamine(1-)  (cytosol)
   Genes: WP_000964131.1 or BAE66_RS20855

2. Ethanolamine ammonia-lyase, EC 4.3.1.7
   Ethanolamine => Acetaldehyde + Ammonium  (cytosol)
   Genes: BAE66_RS08890 or (WP_000372364.1 or BAE66_RS08885) or (BAE66_RS00865 or WP_000423729.1)

3. Ethanolamine phosphorylase, EC 4.99.1.-
   Ethanolamine + hydrogenphosphate => (2-Aminoethyl)phosphonate + Hydrogen peroxide  (cytosol)
   Genes: BAE66_RS14035

4. glucosamine-1-phosphate N-acetyltransferase, EC 2.3.1.157
   Acetyl-CoA + D-Glucosamine 1-phosphate => N-Acetyl-D-glucosamine 1-phosphate + Coenzyme A + proton  (cytosol)
   Genes: 1240773.3.3315_5_4.peg

5. glutamine synthetase (uaaAgld), EC 6.3.1.2
   ATP + Ammonium + Undecaprenyl-diphospho-N-acetylmuramoyl-(N-acetylglucosamine)-L-alanyl-D-glutamyl-L-lysyl-D-alanyl-D-alanine => ADP + proton + hydrogenphosphate + Undecaprenyl-diphospho-N-acetylmuramoyl-(N-acetylglucosamine)-L-alanyl-D-glutaminyl-L-lysyl-D-alanyl-D-alanine  (cytosol)
   Genes: BAE66_RS17205

6. 3-hydroxybutyryl-CoA dehydrogenase, EC 1.1.1.157
   3-hydroxyadipyl-CoA + Nicotinamide adenine dinucleotide => 2 proton + Nicotinamide adenine dinucleotide - reduced + 3-Oxoadipyl-CoA  (cytosol)

7. Hexadecanoyl(palmitoyl)-glycerol-3-phosphate O-acyltransferase
   Glycerol 3-phosphate + fa6coa,Iso-C16:0 CoA Isohexadecanoyl-CoA <=> 1-hexadecanoyl-sn-glycerol 3-phosphate + Coenzyme A  (cytosol)
   Genes: (WP_001272796.1 or BAE66_RS18180) or (BAE66_RS00655 and BAE66_RS12545)

8. phosphoglucosamine mutase, EC 5.4.2.10
   D-Glucosamine 1-phosphate <=> D-Glucosamine 6-phosphate  (cytosol)
   Genes: 1240773.3.2643_3.peg

9. Stearoyl-glycerol-3-phosphate O-acyltransferase
   Glycerol 3-phosphate + Stearoyl-CoA (n-C18:0CoA) => 1-octadecanoyl-sn-glycerol 3-phosphate + Coenzyme A  (cytosol)
   Genes: (WP_001272796.1 or BAE66_RS18180) or (BAE66_RS00655 and BAE66_RS12545)

10. Tetradecanoyl-CoA(myristoyl)-glycerol-3-phosphate O-acyltransferase
   Glycerol 3-phosphate + Tetradecanoyl-CoA (n-C14:0CoA) <=> 1-tetradecanoyl-sn-glycerol 3-phosphate + Coenzyme A  (cytosol)
   Genes: (WP_001272796.1 or BAE66_RS18180) or (BAE66_RS12545 and BAE66_RS00655)

11. dTDP-4-amino-4,6-dideoxy-D-glucose transaminase, EC 2.6.1.59
   dTDP-4-dehydro-6-deoxy-alpha-D-glucose(2-) + L-glutamate => 2-Oxoglutarate + dTDP-4-amino-4,6-dideoxy-D-galactose  (cytosol)
   Genes: BAE66_RS16775

12. dTDP-4-amino-4,6-dideoxy-D-glucose acetyltransferase, EC 2.3.1.210
   Acetyl-CoA + dTDP-4-amino-4,6-dideoxy-D-galactose => Coenzyme A + dTDP-4-acetamido-4,6-dideoxy-D-galactose + proton  (cytosol)
   Genes: BAE66_RS16770

13. DTDP-4-Dehydrorhamnose 3, 5-Epimerase, EC 5.1.3.13
   dTDP-4-dehydro-6-deoxy-alpha-D-glucose(2-) => dTDP-4-dehydro-6-deoxy-L-mannose(2-)  (cytosol)

14. myristoyl-lipoteichoic acid synthesis (n=24), linked, N-acetylglucosamine substituted, EC 2.7.8.-
   Myristoyllipoteichoic acid (n=24), linked, unsubstituted + 24 UDP-N-acetyl-alpha-D-glucosamine(2-) <=> 24 proton + Myristoyllipoteichoic acid (n=24), linked, N-acetyl-D-glucosamine + 24 UDP  (cytosol)
   Genes: BAE66_RS16740

15. palmitoyl-lipoteichoic acid synthesis (n=24), linked, N-acetylglucosamine substituted, EC 2.7.8.-
   Palmitoyllipoteichoic acid (n=24), linked, unsubstituted + 24 UDP-N-acetyl-alpha-D-glucosamine(2-) <=> 24 proton + Palmitoyllipoteichoic acid (n=24), linked, N-acetyl-D-glucosamine + 24 UDP  (cytosol)
   Genes: BAE66_RS16740

16. stearoyl-lipoteichoic acid synthesis (n=24), linked, N-acetylglucosamine substituted, EC 2.7.8.-
   Stearoyllipoteichoic acid (n=24), linked, unsubstituted + 24 UDP-N-acetyl-alpha-D-glucosamine(2-) <=> 24 proton + Stearoyllipoteichoic acid (n=24), linked, N-acetyl-D-glucosamine + 24 UDP  (cytosol)
   Genes: BAE66_RS16740

17. anteisopentadecanoyl-lipoteichoic acid synthesis (n=24), linked, N-acetylglucosamine substituted, EC 2.7.8.-
   Anteisopentadecanoyllipoteichoic acid (n=24), linked, unsubstituted + 24 UDP-N-acetyl-alpha-D-glucosamine(2-) <=> Anteisopentadecanoyllipoteichoic acid (n=24), linked, N-acetyl-D-glucosamine + 24 proton + 24 UDP  (cytosol)
   Genes: BAE66_RS16740

18. anteisoheptadecanoyl-lipoteichoic acid synthesis (n=24), linked, N-acetylglucosamine substituted, EC 2.7.8.-
   Anteisoheptadecanoyllipoteichoic acid (n=24), linked, unsubstituted + 24 UDP-N-acetyl-alpha-D-glucosamine(2-) <=> Anteisoheptadecanoyllipoteichoic acid (n=24), linked, N-acetyl-D-glucosamine + 24 proton + 24 UDP  (cytosol)
   Genes: BAE66_RS16740

19. isotetradecanoyl-lipoteichoic acid synthesis (n=24), linked, N-acetylglucosamine substituted, EC 2.7.8.-
   Isotetradecanoyllipoteichoic acid (n=24), linked, unsubstituted + 24 UDP-N-acetyl-alpha-D-glucosamine(2-) <=> 24 proton + Isotetradecanoyllipoteichoic acid (n=24), linked, N-acetyl-D-glucosamine + 24 UDP  (cytosol)
   Genes: BAE66_RS16740

20. isopentadecanoyl-lipoteichoic acid synthesis (n=24), linked, N-acetylglucosamine substituted, EC 2.7.8.-
   Isopentadecanoyllipoteichoic acid (n=24), linked, unsubstituted + 24 UDP-N-acetyl-alpha-D-glucosamine(2-) <=> 24 proton + Isopentadecanoyllipoteichoic acid (n=24), linked, N-acetyl-D-glucosamine + 24 UDP  (cytosol)
   Genes: BAE66_RS16740

21. isohexadecanoyl-lipoteichoic acid synthesis (n=24), linked, N-acetylglucosamine substituted, EC 2.7.8.-
   Isohexadecanoyllipoteichoic acid (n=24), linked, unsubstituted + 24 UDP-N-acetyl-alpha-D-glucosamine(2-) <=> 24 proton + Isohexadecanoyllipoteichoic acid (n=24), linked, N-acetyl-D-glucosamine + 24 UDP  (cytosol)
   Genes: BAE66_RS16740

22. isoheptadecanoyl-lipoteichoic acid synthesis (n=24), linked, N-acetylglucosamine substituted, EC 2.7.8.-
   Isoheptadecanoyllipoteichoic acid (n=24), linked, unsubstituted + 24 UDP-N-acetyl-alpha-D-glucosamine(2-) <=> 24 proton + Isoheptadecanoyllipoteichoic acid (n=24), linked, N-acetyl-D-glucosamine + 24 UDP  (cytosol)
   Genes: BAE66_RS16740

23. UDP-N-acetylenolpyruvoylglucosamine reductase, EC 1.1.1.158
   proton + Nicotinamide adenine dinucleotide phosphate - reduced + UDP-N-acetyl-3-O-(1-carboxyvinyl)-D-glucosamine => Nicotinamide adenine dinucleotide phosphate + UDP-N-acetylmuramate  (cytosol)
   Genes: BAE66_RS17795 or WP_001016695.1

24. UDP-N-acetylmuramoyl-L-alanine synthetase, EC 6.3.2.8
   L-alanine + ATP + UDP-N-acetylmuramate => ADP + proton + hydrogenphosphate + UDP-N-acetylmuramoyl-L-alanine  (cytosol)
   Genes: BAE66_RS20875 or (WP_000919231.1 or WP_000044868.1)

25. UDP-N-acetylmuramoyl-L-alanyl-D-glutamate synthetase, EC 6.3.2.9
   ATP + D-Glutamate + UDP-N-acetylmuramoyl-L-alanine => ADP + proton + hydrogenphosphate + UDP-N-acetylmuramoyl-L-alanyl-D-glutamate  (cytosol)
   Genes: BAE66_RS20860

26. UDP-N-acetylmuramoyl-L-alanyl-D-glutamate:L-lysine ligase
   ATP + L-lysine + UDP-N-acetylmuramoyl-L-alanyl-D-glutamate <=> ADP + proton + hydrogenphosphate + UDP-N-acetylmuramoyl-L-alanyl-alpha-D-glutamyl-L-lysine  (cytosol)
   Genes: BAE66_RS11270 or WP_000192748.1

27. UDP-N-acetylmuramoyl-L-alanyl-D-glutamyl-meso-2,6-diaminopimelate synthetase, EC 6.3.2.13
   meso-2,6-Diaminoheptanedioate + ATP + UDP-N-acetylmuramoyl-L-alanyl-D-glutamate => ADP + proton + hydrogenphosphate + UDP-N-acetylmuramoyl-L-alanyl-D-gamma-glutamyl-meso-2,6-diaminopimelate  (cytosol)
   Genes: BAE66_RS20845

28. UDP-N-acetylmuramoyl-L-alanyl-D-glutamyl-meso-2,6-diaminopimeloyl-D-alanyl-D-alanine synthetase, EC 6.3.2.15
   D-Alanyl-D-alanine + ATP + UDP-N-acetylmuramoyl-L-alanyl-D-gamma-glutamyl-meso-2,6-diaminopimelate => ADP + proton + hydrogenphosphate + UDP-N-acetylmuramoyl-L-alanyl-D-glutamyl-meso-2,6-diaminopimeloyl-D-alanyl-D-alanine  (cytosol)

29. phospho-N-acetylmuramoyl-pentapeptide-transferase (meso-2,6-diaminopimelate), EC 2.7.8.13
   Undecaprenyl phosphate + UDP-N-acetylmuramoyl-L-alanyl-D-glutamyl-meso-2,6-diaminopimeloyl-D-alanyl-D-alanine => Undecaprenyl-diphospho-N-acetylmuramoyl-L-alanyl-D-glutamyl-meso-2,6-diaminopimeloyl-D-alanyl-D-alanine + UMP  (cytosol)
   Genes: BAE66_RS20855 or WP_000964131.1

30. UDP-N-acetylglucosamine-N-acetylmuramyl-(pentapeptide)pyrophosphoryl-undecaprenol N-acetylglucosamine transferase, EC 2.4.1.227
   UDP-N-acetyl-alpha-D-glucosamine(2-) + Undecaprenyl-diphospho-N-acetylmuramoyl-L-alanyl-D-glutamyl-meso-2,6-diaminopimeloyl-D-alanyl-D-alanine => proton + Undecaprenyl-diphospho-N-acetylmuramoyl-(N-acetylglucosamine)-L-ala-D-glu-meso-2,6-diaminopimeloyl-D-ala-D-ala + UDP  (cytosol)
   Genes: BAE66_RS20870 or WP_000016559.1

31. glutamine synthetase (uaagmda), EC 6.3.1.2
   ATP + Ammonium + Undecaprenyl-diphospho-N-acetylmuramoyl-(N-acetylglucosamine)-L-ala-D-glu-meso-2,6-diaminopimeloyl-D-ala-D-ala => ADP + proton + hydrogenphosphate + Undecaprenyl-diphospho-N-acetylmuramoyl-(N-acetylglucosamine)-L-alanyl-D-glutaminyl-meso-2,6-diaminopimeloyl-D-alanyl-D-alanine  (cytosol)
   Genes: BAE66_RS17205

32. Peptidoglycan subunit synthesis
   Peptidoglycan polymer (n-1 subunits) + proton + Undecaprenyl-diphospho-N-acetylmuramoyl-(N-acetylglucosamine)-L-ala-D-glu-meso-2,6-diaminopimeloyl-D-ala-D-ala => Peptidoglycan polymer (n subunits) + Carbon dioxide + Undecaprenyl diphosphate  (cytosol)
   Genes: BAE66_RS14170 or BAE66_RS21170

33. undecaprenyl-diphosphatase, EC 3.6.1.27
   Water + Undecaprenyl diphosphate => proton + hydrogenphosphate + Undecaprenyl phosphate  (cytosol)
   Genes: WP_001305111.1 or BAE66_RS12535 or WP_000892317.1

34. UDP-N-acetylglucosamine:undecaprenylphosphate N-acetylglucosamine -1-phosphate transferase, EC 2.7.8.33
   UDP-N-acetyl-alpha-D-glucosamine(2-) + Undecaprenyl phosphate => UMP + Undecaprenyl diphospho N-acetyl-glucosamine  (cytosol)
   Genes: BAE66_RS16740

35. phospho-N-acetylmuramoyl-pentapeptide-transferase (gamma-glutamate), EC 2.7.8.13
   UDP-N-acetylmuramoyl-L-alanyl-gamma-D-glutamyl-L-lysyl-D-alanyl-D-alanine + Undecaprenyl phosphate => Undecaprenyl-diphospho-N-acetylmuramoyl-L-alanyl-gamma-D-glutamyl-L-lysyl-D-alanyl-D-alanine + UMP  (cytosol)
   Genes: BAE66_RS20855 or WP_000964131.1

36. UDP-N-acetylglucosamine-N-acetylmuramyl-(pentapeptide)pyrophosphoryl-undecaprenol N-acetylglucosamine transferase, EC 2.4.1.227
   Undecaprenyl-diphospho-N-acetylmuramoyl-L-alanyl-gamma-D-glutamyl-L-lysyl-D-alanyl-D-alanine + UDP-N-acetyl-alpha-D-glucosamine(2-) => proton + Undecaprenyl-diphospho-N-acetylmuramoyl-(N-acetylglucosamine)-L-alanyl-gamma-D-glutamyl-L-lysyl-D-alanyl-D-alanine + UDP  (cytosol)
   Genes: WP_000016559.1 or BAE66_RS20870

37. glutamine synthetase (uaaGgla), EC 6.3.1.2
   ATP + Ammonium + Undecaprenyl-diphospho-N-acetylmuramoyl-(N-acetylglucosamine)-L-alanyl-gamma-D-glutamyl-L-lysyl-D-alanyl-D-alanine => ADP + proton + hydrogenphosphate + Undecaprenyl-diphospho-N-acetylmuramoyl-(N-acetylglucosamine)-L-alanyl-D-isoglutaminyl-L-lysyl-D-alanyl-D-alanine  (cytosol)
   Genes: BAE66_RS17205

38. Undecaprenyl diphosphate synthase, EC 2.5.1.31
   Farnesyl diphosphate + 8 Isopentenyl diphosphate => 8 Diphosphate + Undecaprenyl diphosphate  (cytosol)
   Genes: BAE66_RS21285

39. URFGTT, EC 2.1.1.-
   2-Octaprenyl-6-methoxy-1,4-benzoquinone + S-Adenosyl-L-methionine => 2-Octaprenyl-3-methyl-6-methoxy-1,4-benzoquinone + S-Adenosyl-L-homocysteine + proton  (cytosol)
   Genes: 1240773.3.3412_13.peg